Pathway: Metabolic pathways - Streptosporangium roseum (part 7 of 9)
KEGG pathway sro01100
Organism: Streptosporangium roseum (Prokaryotes > Bacteria > Actinomycetota > Streptosporangium)
Projected from a reference pathway through KEGG orthologs, so not all of it need apply to this organism.

Further reactions:
  3-(4-Hydroxyphenyl)pyruvate <=> (S)-4-Hydroxymandelate. 3-(4-Hydroxyphenyl)pyruvate + Oxygen <=> (S)-4-Hydroxymandelate + CO2 (R06632, EC 1.13.11.46). Catalysed by 4-hydroxymandelate synthase: Sros_6970.
  Mandelonitrile <=> Prunasin. Prunasin + H2O <=> Mandelonitrile + D-Glucose (R02558, EC 3.2.1.21). Catalysed by beta-glucosidase: Sros_1295, Sros_2633, Sros_3722, Sros_6143, Sros_6485; beta-glucosidase: Sros_3305, Sros_6572, Sros_7167, Sros_7170, Sros_7951.
  Prunasin <=> Amygdalin. Prunasin + D-Glucose <=> Amygdalin + H2O (R02985, EC 3.2.1.21). Catalysed by beta-glucosidase: Sros_1295, Sros_2633, Sros_3722, Sros_6143, Sros_6485; beta-glucosidase: Sros_3305, Sros_6572, Sros_7167, Sros_7170, Sros_7951.
  Isoquercitrin <=> Rutin. Rutin + H2O <=> Isoquercitrin + beta-L-Rhamnose (R13063, EC 3.2.1.40). Catalysed by alpha-L-rhamnosidase: Sros_4893, Sros_6551, Sros_8237.
  Quercetin <=> Isoquercitrin. Isoquercitrin + H2O <=> Quercetin + beta-D-Glucose (R13065, EC 3.2.1.21). Catalysed by beta-glucosidase: Sros_1295, Sros_2633, Sros_3722, Sros_6143, Sros_6485; beta-glucosidase: Sros_3305, Sros_6572, Sros_7167, Sros_7170, Sros_7951.
  Itaconate <=> Itaconyl-CoA. ATP + Itaconate + CoA <=> ADP + Orthophosphate + Itaconyl-CoA (R02404, EC 6.2.1.5). Catalysed by succinyl-CoA synthetase alpha subunit: Sros_1244; succinyl-CoA synthetase beta subunit: Sros_1243.
  2-Aminomuconate <=> gamma-Oxalocrotonate. 2-Aminomuconate + H2O <=> gamma-Oxalocrotonate + Ammonia (R03887, EC 3.5.99.5). Catalysed by 2-aminomuconate deaminase: Sros_9111.
  2-Deoxy-5-keto-D-gluconic acid 6-phosphate <=> 2-Deoxy-5-keto-D-gluconic acid. 2-Deoxy-5-keto-D-gluconic acid + ATP <=> 2-Deoxy-5-keto-D-gluconic acid 6-phosphate + ADP (R05661, EC 2.7.1.92). Catalysed by 5-dehydro-2-deoxygluconokinase: Sros_5563, Sros_8494.
  D-Fructose 6-phosphate <=> D-Fructose 1,6-bisphosphate. Diphosphate + D-Fructose 6-phosphate <=> Orthophosphate + D-Fructose 1,6-bisphosphate (R00764, EC 2.7.1.90). Catalysed by ATP-dependent phosphofructokinase / diphosphate-dependent phosphofructokinase: Sros_2755.
  D-Ribulose 5-phosphate <=> D-Ribitol 5-phosphate. D-Ribitol 5-phosphate + NADP+ <=> D-Ribulose 5-phosphate + NADPH + H+ (R01525, EC 1.1.1.405). Catalysed by ribitol-5-phosphate 2-dehydrogenase (NADP+) / D-ribitol-5-phosphate cytidylyltransferase: Sros_1351.
  D-Ribulose 5-phosphate <=> D-Ribulose. ATP + D-Ribulose <=> ADP + D-Ribulose 5-phosphate (R01526, EC 2.7.1.16, 2.7.1.47). Catalysed by L-ribulokinase: Sros_6219; D-ribulokinase: Sros_8238.
  GTP <=> Guanosine 3'-diphosphate 5'-triphosphate. ATP + GTP <=> AMP + Guanosine 3'-diphosphate 5'-triphosphate (R00429, EC 2.7.6.5). Catalysed by GTP diphosphokinase / guanosine-3',5'-bis(diphosphate) 3'-diphosphatase: Sros_6106.
  Guanosine 3'-diphosphate 5'-triphosphate <=> Guanosine 3',5'-bis(diphosphate). Guanosine 3'-diphosphate 5'-triphosphate + H2O <=> Guanosine 3',5'-bis(diphosphate) + Orthophosphate (R03409, EC 3.6.1.11, 3.6.1.40). Catalysed by exopolyphosphatase / guanosine-5'-triphosphate,3'-diphosphate pyrophosphatase: Sros_3146, Sros_8578.
  Guanosine 3',5'-bis(diphosphate) <=> GDP. Guanosine 3',5'-bis(diphosphate) + H2O <=> GDP + Diphosphate (R00336, EC 3.1.7.2). Catalysed by GTP diphosphokinase / guanosine-3',5'-bis(diphosphate) 3'-diphosphatase: Sros_6106.
  GDP <=> GTP. GTP + Pyruvate <=> GDP + Phosphoenolpyruvate (R00430, EC 2.7.1.40). Catalysed by pyruvate kinase: Sros_2953.
  GTP <=> 3',5'-Cyclic GMP. GTP <=> 3',5'-Cyclic GMP + Diphosphate (R00434, EC 4.6.1.1). Catalysed by adenylate cyclase: Sros_1328, Sros_8980.
  Guanine <=> GMP. GMP + Diphosphate <=> Guanine + 5-Phospho-alpha-D-ribose 1-diphosphate (R01229, EC 2.4.2.8). Catalysed by hypoxanthine phosphoribosyltransferase: Sros_9176.
  Xanthine <=> Xanthosine 5'-phosphate. Xanthosine 5'-phosphate + Diphosphate <=> Xanthine + 5-Phospho-alpha-D-ribose 1-diphosphate (R02142, EC 2.4.2.8). Catalysed by hypoxanthine phosphoribosyltransferase: Sros_9176.
  Xanthosine 5'-phosphate <=> Xanthosine. Xanthosine 5'-phosphate + H2O <=> Xanthosine + Orthophosphate (R02719, EC 3.1.3.5). Catalysed by 5'-nucleotidase: Sros_0267, Sros_0894; 5'-nucleotidase: Sros_3221.
  Xanthosine <=> Xanthine. Xanthosine + Orthophosphate <=> Xanthine + alpha-D-Ribose 1-phosphate (R02297, EC 2.4.2.1). Catalysed by purine-nucleoside phosphorylase: Sros_1283.
  dGTP <=> dGMP. dGTP + H2O <=> dGMP + Diphosphate (R01855, EC 3.6.1.-). Catalysed by XTP/dITP diphosphohydrolase: Sros_1735.
  dGTP <=> Deoxyguanosine. dGTP + H2O <=> Deoxyguanosine + Triphosphate (R01856, EC 3.1.5.1). Catalysed by dGTPase: Sros_2349.
  Deoxyguanosine <=> dGMP. dGMP + H2O <=> Deoxyguanosine + Orthophosphate (R01968, EC 3.1.3.5). Catalysed by 5'-nucleotidase: Sros_0267, Sros_0894; 5'-nucleotidase: Sros_3221.
  Deoxyguanosine <=> Guanine. Deoxyguanosine + Orthophosphate <=> Guanine + 2-Deoxy-D-ribose 1-phosphate (R01969, EC 2.4.2.1). Catalysed by purine-nucleoside phosphorylase: Sros_1283.
  Dihydrofolate <=> Folate. Dihydrofolate + NAD+ <=> Folate + NADH + H+ (R02235, EC 1.5.1.3). Catalysed by dihydrofolate reductase: Sros_4921.
  Folate <=> Tetrahydrofolate. Tetrahydrofolate + 2 NAD+ <=> Folate + 2 NADH + 2 H+ (R00937, EC 1.5.1.3). Catalysed by dihydrofolate reductase: Sros_4921.
  Tetrahydrofolate <=> 10-Formyltetrahydrofolate. 10-Formyltetrahydrofolate + H2O <=> Formate + Tetrahydrofolate (R00944, EC 3.5.1.10). Catalysed by formyltetrahydrofolate deformylase: Sros_7341.
  Folinic acid <=> 5,10-Methenyltetrahydrofolate. ATP + Folinic acid + H+ <=> ADP + Orthophosphate + 5,10-Methenyltetrahydrofolate (R02301, EC 6.3.3.2). Catalysed by 5-formyltetrahydrofolate cyclo-ligase: Sros_8650.
  Tetrahydrofolate <=> 10-Formyltetrahydrofolate. L-Methionyl-tRNA + 10-Formyltetrahydrofolate <=> Tetrahydrofolate + N-Formylmethionyl-tRNA (R03940, EC 2.1.2.9). Catalysed by methionyl-tRNA formyltransferase: Sros_2825, fused UDP-L-Ara4N formyltransferase (Sros_3464).
  Tetrahydrofolate <=> 5,10-Methenyltetrahydrofolate. 5'-Phosphoribosylglycinamide + 5,10-Methenyltetrahydrofolate + H2O <=> 5'-Phosphoribosyl-N-formylglycinamide + Tetrahydrofolate (R04326, EC 2.1.2.2). Catalysed by phosphoribosylglycinamide formyltransferase 1: Sros_1247.
  Folate <=> Tetrahydrofolate. Tetrahydrofolate + 2 NADP+ <=> Folate + 2 NADPH + 2 H+ (R00940, EC 1.5.1.3). Catalysed by dihydrofolate reductase: Sros_4921.
  Dihydrofolate <=> Folate. Dihydrofolate + NADP+ <=> Folate + NADPH + H+ (R02236, EC 1.5.1.3). Catalysed by dihydrofolate reductase: Sros_4921.
  L-Methionine <=> 4-Methylthio-2-oxobutanoic acid. L-Methionine + H2O + Oxygen <=> 4-Methylthio-2-oxobutanoic acid + Ammonia + Hydrogen peroxide (R00648, EC 1.4.3.2). Catalysed by L-amino-acid oxidase: Sros_5603.
  Methanethiol <=> Hydrogen sulfide. Methanethiol + Oxygen + H2O <=> Hydrogen sulfide + Formaldehyde + Hydrogen peroxide (R01851, EC 1.8.3.4). Catalysed by methanethiol oxidase: Sros_7220.
  Thiosulfate <=> Sulfite. Thiosulfate + Cyanide ion <=> Sulfite + Thiocyanate (R01931, EC 2.8.1.1). Catalysed by thiosulfate/3-mercaptopyruvate sulfurtransferase: Sros_0902, Sros_7064, Sros_7584.
  Adenylyl sulfate <=> P1,P4-Bis(5'-adenosyl)tetraphosphate. Adenylyl sulfate + ATP <=> Sulfate + P1,P4-Bis(5'-adenosyl)tetraphosphate (R01618, EC 2.7.7.53). Catalysed by ATP adenylyltransferase: Sros_6130.
  AMP <=> Adenosine. ATP + Adenosine <=> ADP + AMP (R00185, EC 2.7.1.20). Catalysed by adenosine kinase: Sros_2666.
  Adenosine <=> Adenine. Adenosine + Orthophosphate <=> Adenine + alpha-D-Ribose 1-phosphate (R01561, EC 2.4.2.1). Catalysed by purine-nucleoside phosphorylase: Sros_1283; purine-nucleoside/S-methyl-5'-thioadenosine phosphorylase / adenosine deaminase: Sros_4306, Sros_6259.
  AMP <=> Adenine. AMP + Diphosphate <=> Adenine + 5-Phospho-alpha-D-ribose 1-diphosphate (R00190, EC 2.4.2.7). Catalysed by adenine phosphoribosyltransferase: Sros_6107.
  P1,P4-Bis(5'-adenosyl)tetraphosphate <=> ADP. ADP + ATP <=> Orthophosphate + P1,P4-Bis(5'-adenosyl)tetraphosphate (R00126, EC 2.7.7.53). Catalysed by ATP adenylyltransferase: Sros_6130.
  ATP <=> 3',5'-Cyclic AMP. ATP <=> 3',5'-Cyclic AMP + Diphosphate (R00089, EC 4.6.1.1). Catalysed by adenylate cyclase: Sros_1328, Sros_8980.
  3',5'-Cyclic AMP <=> AMP. 3',5'-Cyclic AMP + H2O <=> AMP (R00191, EC 3.1.4.53). Catalysed by 3',5'-cyclic-AMP phosphodiesterase: Sros_8262, Sros_9340.
  dATP <=> dADP. dATP + Pyruvate <=> dADP + Phosphoenolpyruvate (R01138, EC 2.7.1.40). Catalysed by pyruvate kinase: Sros_2953.
  dADP <=> dAMP. ATP + dAMP <=> ADP + dADP (R01547, EC 2.7.4.3). Catalysed by adenylate kinase: Sros_1107.
  dAMP <=> Deoxyadenosine. dAMP + H2O <=> Deoxyadenosine + Orthophosphate (R02088, EC 3.1.3.5). Catalysed by 5'-nucleotidase: Sros_0267, Sros_0894; 5'-nucleotidase: Sros_3221.
  Deoxyadenosine <=> Deoxyinosine. Deoxyadenosine + H2O <=> Deoxyinosine + Ammonia (R02556, EC 3.5.4.4). Catalysed by adenosine deaminase: Sros_1064, Sros_1279.
  Deoxyadenosine <=> Adenine. Deoxyadenosine + Orthophosphate <=> Adenine + 2-Deoxy-D-ribose 1-phosphate (R02557, EC 2.4.2.1). Catalysed by purine-nucleoside phosphorylase: Sros_1283.
  Sulfite <=> Hydrogen sulfide. Sulfite + 3 NADH + 3 H+ <=> Hydrogen sulfide + 3 NAD+ + 3 H2O (R10146). Catalysed by anaerobic sulfite reductase subunit B: Sros_4824.
  Methanesulfonic acid <=> Sulfite. Methanesulfonic acid + Reduced FMN + Oxygen <=> FMN + Sulfite + H2O + Formaldehyde (R10206, EC 1.14.14.34, 1.14.14.5). Catalysed by FMN reductase: Sros_3585, Sros_8273; alkanesulfonate monooxygenase: Sros_2750, Sros_7799, Sros_7800.
  Cob(I)yrinate a,c diamide <=> Adenosyl cobyrinate a,c diamide. Cob(I)yrinate a,c diamide + ATP <=> Adenosyl cobyrinate a,c diamide + Triphosphate (R05220, EC 2.5.1.17). Catalysed by cob(I)alamin adenosyltransferase: Sros_1675; cob(I)alamin adenosyltransferase: Sros_5884.
  1-(5'-Phosphoribosyl)-5-amino-4-imidazolecarboxamide <=> 5-Amino-4-imidazolecarboxyamide. 1-(5'-Phosphoribosyl)-5-amino-4-imidazolecarboxamide + Diphosphate <=> 5-Amino-4-imidazolecarboxyamide + 5-Phospho-alpha-D-ribose 1-diphosphate (R04378, EC 2.4.2.7). Catalysed by adenine phosphoribosyltransferase: Sros_6107.
  Hypoxanthine <=> Adenine. Adenine + H2O <=> Hypoxanthine + Ammonia (R01244, EC 3.5.4.2). Catalysed by adenine deaminase: Sros_2141; adenine deaminase: Sros_2140.
  Hypoxanthine <=> Deoxyinosine. Deoxyinosine + Orthophosphate <=> Hypoxanthine + 2-Deoxy-D-ribose 1-phosphate (R02748, EC 2.4.2.1). Catalysed by purine-nucleoside phosphorylase: Sros_1283.
  IMP <=> Hypoxanthine. IMP + Diphosphate <=> Hypoxanthine + 5-Phospho-alpha-D-ribose 1-diphosphate (R01132, EC 2.4.2.8). Catalysed by hypoxanthine phosphoribosyltransferase: Sros_9176.
  IMP <=> GMP. IMP + Ammonia + NADP+ <=> GMP + NADPH + H+ (R01134, EC 1.7.1.7). Catalysed by GMP reductase: Sros_7161.
  Dimethylallyl diphosphate <=> tRNA containing 6-isopentenyladenosine. Dimethylallyl diphosphate + tRNA adenine <=> Diphosphate + tRNA containing 6-isopentenyladenosine (R01122, EC 2.5.1.75). Catalysed by tRNA dimethylallyltransferase: Sros_2234.
  3-Methyl-2-oxobutanoic acid <=> L-Valine. L-Valine + H2O + NAD+ <=> 3-Methyl-2-oxobutanoic acid + Ammonia + NADH + H+ (R01434, EC 1.4.1.23). Catalysed by valine dehydrogenase (NAD+): Sros_8995.
  3-Methyl-2-oxobutanoic acid <=> [Dihydrolipoyllysine-residue (2-methylpropanoyl)transferase] S-(2-methylpropanoyl)dihydrolipoyllysine. 3-Methyl-2-oxobutanoic acid + Enzyme N6-(lipoyl)lysine <=> [Dihydrolipoyllysine-residue (2-methylpropanoyl)transferase] S-(2-methylpropanoyl)dihydrolipoyllysine + CO2 (R01701, EC 1.2.4.4). Catalysed by 2-oxoisovalerate dehydrogenase E1 component subunit alpha: Sros_8974; 2-oxoisovalerate dehydrogenase E1 component subunit beta: Sros_8973; 2-oxoisovalerate dehydrogenase E1 component: Sros_6420.
  2-Oxobutanoate <=> 2-(alpha-Hydroxypropyl)thiamine diphosphate. 2-Oxobutanoate + Thiamin diphosphate <=> 2-(alpha-Hydroxypropyl)thiamine diphosphate + CO2 (R10996, EC 1.2.4.4). Catalysed by 2-oxoisovalerate dehydrogenase E1 component subunit alpha: Sros_8974; 2-oxoisovalerate dehydrogenase E1 component subunit beta: Sros_8973; 2-oxoisovalerate dehydrogenase E1 component: Sros_6420.
  2-(alpha-Hydroxypropyl)thiamine diphosphate <=> Enzyme N6-(S-propyldihydrolipoyl)lysine. 2-(alpha-Hydroxypropyl)thiamine diphosphate + Enzyme N6-(lipoyl)lysine <=> Enzyme N6-(S-propyldihydrolipoyl)lysine + Thiamin diphosphate (R10997, EC 1.2.4.4). Catalysed by 2-oxoisovalerate dehydrogenase E1 component subunit alpha: Sros_8974; 2-oxoisovalerate dehydrogenase E1 component subunit beta: Sros_8973; 2-oxoisovalerate dehydrogenase E1 component: Sros_6420.
  (S)-3-Methyl-2-oxopentanoic acid <=> [Dihydrolipoyllysine-residue (2-methylpropanoyl)transferase] S-(2-methylbutanoyl)dihydrolipoyllysine. (S)-3-Methyl-2-oxopentanoic acid + Enzyme N6-(lipoyl)lysine <=> [Dihydrolipoyllysine-residue (2-methylpropanoyl)transferase] S-(2-methylbutanoyl)dihydrolipoyllysine + CO2 (R04225, EC 1.2.4.4). Catalysed by 2-oxoisovalerate dehydrogenase E1 component subunit alpha: Sros_8974; 2-oxoisovalerate dehydrogenase E1 component subunit beta: Sros_8973; 2-oxoisovalerate dehydrogenase E1 component: Sros_6420.
  (S)-2-Methylbutanoyl-CoA <=> [Dihydrolipoyllysine-residue (2-methylpropanoyl)transferase] S-(2-methylbutanoyl)dihydrolipoyllysine. (S)-2-Methylbutanoyl-CoA + Enzyme N6-(dihydrolipoyl)lysine <=> CoA + [Dihydrolipoyllysine-residue (2-methylpropanoyl)transferase] S-(2-methylbutanoyl)dihydrolipoyllysine (R03174, EC 2.3.1.168). Catalysed by 2-oxoisovalerate dehydrogenase E2 component (dihydrolipoyl transacylase): Sros_8972.
  alpha-D-Glucose <=> D-Fructose (R00878, EC 5.3.1.5). Catalysed by xylose isomerase: Sros_0353.
  D-Fructose <=> D-Fructose 6-phosphate. ATP + D-Fructose <=> ADP + D-Fructose 6-phosphate (R00760, EC 2.7.1.4). Catalysed by fructokinase: Sros_1891.
  D-Fructose 1-phosphate <=> Glycerone phosphate. D-Fructose 1-phosphate <=> Glycerone phosphate + D-Glyceraldehyde (R02568, EC 4.1.2.13). Catalysed by fructose-bisphosphate aldolase, class II: Sros_0391, Sros_1163.
  alpha-D-Glucose <=> beta-D-Glucose (R01602, EC 5.1.3.3). Catalysed by aldose 1-epimerase: Sros_1503, Sros_3303.
  beta-D-Glucose <=> beta-D-Glucose 6-phosphate. ATP + beta-D-Glucose <=> ADP + beta-D-Glucose 6-phosphate (R01600, EC 2.7.1.2). Catalysed by glucokinase: Sros_3372; glucokinase: Sros_2476, Sros_2701, Sros_4996, Sros_7038, Sros_8557.
  beta-D-Glucose <=> beta-D-Glucose 6-phosphate. Polyphosphate + beta-D-Glucose <=> Polyphosphate + beta-D-Glucose 6-phosphate (R02187, EC 2.7.1.63). Catalysed by polyphosphate glucokinase: Sros_6893.
  alpha-D-Glucose 6-phosphate <=> alpha-D-Glucose. Protein N(pi)-phospho-L-histidine + D-Glucose <=> Protein histidine + alpha-D-Glucose 6-phosphate (R02738, EC 2.7.1.199). Catalysed by sugar PTS system EIIA component: Sros_1427.
  CTP <=> CMP. CTP + H2O <=> CMP + Diphosphate (R00515, EC 3.6.1.-). Catalysed by nucleoside triphosphate pyrophosphatase: Sros_7197.
  CMP <=> Cytidine. CMP + H2O <=> Cytidine + Orthophosphate (R00511, EC 3.1.3.5, 3.1.3.-). Catalysed by 5'-nucleotidase: Sros_0267, Sros_0894; 5'-nucleotidase: Sros_3221; pyrimidine 5'-nucleotidase: Sros_0804.
  Cytidine <=> Uridine. Cytidine + H2O <=> Uridine + Ammonia (R01878, EC 3.5.4.5). Catalysed by cytidine deaminase: Sros_1273.
  Barbiturate <=> 3-Oxo-3-ureidopropanoate. Barbiturate + H2O <=> 3-Oxo-3-ureidopropanoate (R02139, EC 3.5.2.1). Catalysed by barbiturase: Sros_6541.
  Uracil <=> Pseudouridine 5'-phosphate. Uracil + D-Ribose 5-phosphate <=> Pseudouridine 5'-phosphate + H2O (R01055, EC 4.2.1.70). Catalysed by pseudouridylate synthase: Sros_6401.
  CDP <=> CMP. ATP + CMP <=> ADP + CDP (R00512, EC 2.7.4.25). Catalysed by CMP/dCMP kinase: Sros_2999.
  dCTP <=> dUTP. dCTP + H2O <=> dUTP + Ammonia (R02325, EC 3.5.4.13). Catalysed by dCTP deaminase: Sros_0890.
  dUDP <=> dUMP. ATP + dUMP <=> ADP + dUDP (R02098, EC 2.7.4.9). Catalysed by dTMP kinase: Sros_9221.
  Cadaverine <=> 5-Aminopentanal. Cadaverine + H2O + Oxygen <=> 5-Aminopentanal + Ammonia + Hydrogen peroxide (R06740, EC 1.4.3.21). Catalysed by primary-amine oxidase: Sros_8167.
  L-Serine <=> Dehydroalanine. L-Serine <=> Dehydroalanine + H2O (R00590, EC 4.3.1.17). Catalysed by L-serine dehydratase: Sros_1754.
  L-Serine <=> L-Cysteine. L-Serine + Hydrogen sulfide <=> L-Cysteine + H2O (R00891, EC 4.2.1.22). Catalysed by cystathionine beta-synthase: Sros_3752, Sros_8566.
  L-Serine <=> 5,10-Methylenetetrahydromethanopterin. L-Serine + 5,6,7,8-Tetrahydromethanopterin <=> 5,10-Methylenetetrahydromethanopterin + Glycine + H2O (R09099, EC 2.1.2.1). Catalysed by glycine hydroxymethyltransferase: Sros_1661, Sros_3925, Sros_6691.
  Chitin <=> N-Acetyl-D-glucosamine. Chitin + H2O <=> N-Acetyl-D-glucosamine + Chitin (R01206, EC 3.2.1.14). Catalysed by chitinase: Sros_2284, Sros_3559, Sros_6755, Sros_6846, Sros_7134, Sros_7591, Sros_8171.
  Chitosan <=> D-Glucosaminide. Chitosan + H2O <=> D-Glucosaminide + Chitosan (R02833, EC 3.2.1.132). Catalysed by chitosanase: Sros_2053.
  Chitin <=> Chitobiose. Chitin + H2O <=> Chitobiose + Chitin (R02334, EC 3.2.1.14). Catalysed by chitinase: Sros_2284, Sros_3559, Sros_6755, Sros_6846, Sros_7134, Sros_7591, Sros_8171.
  Chitobiose <=> N-Acetyl-D-glucosamine. Chitobiose + H2O <=> 2 N-Acetyl-D-glucosamine (R00022, EC 3.2.1.52). Catalysed by beta-N-acetylhexosaminidase: Sros_1431, Sros_2061, Sros_2183, Sros_2191, Sros_5683; hexosaminidase: Sros_3060, Sros_4989, Sros_7462, Sros_7722, Sros_9002, Sros_9094.
  Uroporphyrinogen I <=> Coproporphyrinogen I. Uroporphyrinogen I <=> Coproporphyrinogen I + 4 CO2 (R04972, EC 4.1.1.37). Catalysed by uroporphyrinogen decarboxylase: Sros_6721.
  Protoporphyrin <=> Magnesium protoporphyrin. ATP + Protoporphyrin + Magnesium cation + H2O <=> ADP + Orthophosphate + Magnesium protoporphyrin + 2 H+ (R03877, EC 6.6.1.1). Catalysed by magnesium chelatase subunit D: Sros_5885; magnesium chelatase subunit I: Sros_8559.
  Heme <=> Heme O. Heme + H2O + trans,trans-Farnesyl diphosphate <=> Heme O + Diphosphate (R07411, EC 2.5.1.141). Catalysed by heme o synthase: Sros_6012.
  Heme O <=> Heme A. Heme O + H2O + 2 Acceptor <=> Heme A + 2 Reduced acceptor (R07412, EC 1.17.99.9). Catalysed by heme a synthase: Sros_6009.
  Heme <=> Biliverdin. Heme + 6 Reduced ferredoxin + 3 Oxygen + 6 H+ <=> Biliverdin + Fe2+ + CO + 6 Oxidized ferredoxin + 3 H2O (R11579, EC 1.14.15.20). Catalysed by heme oxygenase (biliverdin-producing, ferredoxin): Sros_3241.
  Hydroxyproline <=> L-1-Pyrroline-3-hydroxy-5-carboxylate. Hydroxyproline + NAD+ <=> L-1-Pyrroline-3-hydroxy-5-carboxylate + NADH + H+ (R03291, EC 1.5.1.2). Catalysed by pyrroline-5-carboxylate reductase: Sros_0533.
  Hydroxyproline <=> L-1-Pyrroline-3-hydroxy-5-carboxylate. Hydroxyproline + NADP+ <=> L-1-Pyrroline-3-hydroxy-5-carboxylate + NADPH + H+ (R03293, EC 1.5.1.2). Catalysed by pyrroline-5-carboxylate reductase: Sros_0533.
  L-Proline <=> D-Proline (R01255, EC 5.1.1.4). Catalysed by proline racemase: Sros_3503, Sros_5997, Sros_6004.
  alpha-D-Ribose 1-phosphate <=> D-Ribose 5-phosphate (R01057, EC 5.4.2.2). Catalysed by phosphoglucomutase: Sros_5639.
  UMP <=> UTP. UTP + H2O <=> UMP + Diphosphate (R00662, EC 3.6.1.-). Catalysed by nucleoside triphosphate pyrophosphatase: Sros_7197.
  UMP <=> Uridine. UMP + H2O <=> Uridine + Orthophosphate (R00963, EC 3.1.3.5, 3.1.3.-). Catalysed by 5'-nucleotidase: Sros_0267, Sros_0894; 5'-nucleotidase: Sros_3221; pyrimidine 5'-nucleotidase: Sros_0804.
  UMP <=> Uracil. UMP + Diphosphate <=> Uracil + 5-Phospho-alpha-D-ribose 1-diphosphate (R00966, EC 2.4.2.9). Catalysed by uracil phosphoribosyltransferase: Sros_9322; pyrimidine operon attenuation protein / uracil phosphoribosyltransferase: Sros_2804.
  Thiamin diphosphate <=> Thiamin monophosphate. Thiamin diphosphate + H2O <=> Thiamin monophosphate + Orthophosphate (R00615, EC 3.6.1.-). Catalysed by ribosome biogenesis GTPase / thiamine phosphate phosphatase: Sros_6690, Sros_8124, Sros_8329.
  Thiamin diphosphate <=> Thiamin triphosphate. Thiamin diphosphate + ADP <=> Thiamin triphosphate + AMP (R11319, EC 2.7.4.3). Catalysed by adenylate kinase: Sros_1107.
  Inositol 1-phosphate <=> myo-Inositol. Inositol 1-phosphate + H2O <=> myo-Inositol + Orthophosphate (R01185, EC 3.1.3.25). Catalysed by myo-inositol-1(or 4)-monophosphatase: Sros_0868, Sros_2977, Sros_5572, Sros_6775.
  myo-Inositol <=> 2,4,6/3,5-Pentahydroxycyclohexanone. myo-Inositol + NAD+ <=> 2,4,6/3,5-Pentahydroxycyclohexanone + NADH + H+ (R01183, EC 1.1.1.18). Catalysed by myo-inositol 2-dehydrogenase / D-chiro-inositol 1-dehydrogenase: Sros_5561, Sros_8496.
  2,4,6/3,5-Pentahydroxycyclohexanone <=> 3D-3,5/4-Trihydroxycyclohexane-1,2-dione. 2,4,6/3,5-Pentahydroxycyclohexanone <=> 3D-3,5/4-Trihydroxycyclohexane-1,2-dione + H2O (R02782, EC 4.2.1.44). Catalysed by inosose dehydratase: Sros_2490, Sros_5562, Sros_8495.
  3D-3,5/4-Trihydroxycyclohexane-1,2-dione <=> 5-Deoxy-D-glucuronate. 3D-3,5/4-Trihydroxycyclohexane-1,2-dione + H2O <=> 5-Deoxy-D-glucuronate (R08603, EC 3.7.1.22). Catalysed by 3D-(3,5/4)-trihydroxycyclohexane-1,2-dione acylhydrolase (decyclizing): Sros_5566.
  5-Deoxy-D-glucuronate <=> 2-Deoxy-5-keto-D-gluconic acid (R08503, EC 5.3.1.30). Catalysed by 5-deoxy-glucuronate isomerase: Sros_5565, Sros_8492.
  1-Phosphatidyl-D-myo-inositol <=> Phosphatidyl-myo-inositol monomannoside. GDP-D-mannose + 1-Phosphatidyl-D-myo-inositol <=> GDP + Phosphatidyl-myo-inositol monomannoside (R12038, EC 2.4.1.345). Catalysed by phosphatidyl-myo-inositol alpha-mannosyltransferase: Sros_6124.
  Phosphatidyl-myo-inositol monomannoside <=> Triacylated phosphatidyl-myo-inositol monomannoside. Acyl-CoA + Phosphatidyl-myo-inositol monomannoside <=> CoA + Triacylated phosphatidyl-myo-inositol monomannoside (R12039, EC 2.3.1.265). Catalysed by phosphatidylinositol dimannoside acyltransferase: Sros_6125.
  Triacylated phosphatidyl-myo-inositol monomannoside <=> Triacylated phosphatidyl-myo-inositol dimannoside. GDP-D-mannose + Triacylated phosphatidyl-myo-inositol monomannoside <=> GDP + Triacylated phosphatidyl-myo-inositol dimannoside (R12041, EC 2.4.1.346). Catalysed by phosphatidyl-myo-inositol dimannoside synthase: Sros_2695.
  Phosphatidyl-myo-inositol monomannoside <=> Phosphatidyl-myo-inositol dimannoside. GDP-D-mannose + Phosphatidyl-myo-inositol monomannoside <=> GDP + Phosphatidyl-myo-inositol dimannoside (R12040, EC 2.4.1.346). Catalysed by phosphatidyl-myo-inositol dimannoside synthase: Sros_2695.
  Phosphatidyl-myo-inositol dimannoside <=> Triacylated phosphatidyl-myo-inositol dimannoside. Acyl-CoA + Phosphatidyl-myo-inositol dimannoside <=> CoA + Triacylated phosphatidyl-myo-inositol dimannoside (R12042, EC 2.3.1.265). Catalysed by phosphatidylinositol dimannoside acyltransferase: Sros_6125.
  Menaquinone <=> Menaquinol. Menaquinone + H+ + NADH <=> Menaquinol + NAD+ (R02964, EC 1.6.5.2). Catalysed by NAD(P)H dehydrogenase (quinone): Sros_4633; NAD(P)H dehydrogenase (quinone): Sros_1180, Sros_5395.
  4-Hydroxybenzoate <=> 3,4-Dihydroxybenzoate. 4-Hydroxybenzoate + Oxygen + NADPH + H+ <=> 3,4-Dihydroxybenzoate + NADP+ + H2O (R01298, EC 1.14.13.2). Catalysed by p-hydroxybenzoate 3-monooxygenase: Sros_7610.
  2-Polyprenyl-6-methoxy-1,4-benzoquinone <=> 2-Polyprenyl-3-methyl-6-methoxy-1,4-benzoquinone. 2-Polyprenyl-6-methoxy-1,4-benzoquinone + S-Adenosyl-L-methionine <=> 2-Polyprenyl-3-methyl-6-methoxy-1,4-benzoquinone + S-Adenosyl-L-homocysteine (R08774). Catalysed by demethylmenaquinone methyltransferase / 2-methoxy-6-polyprenyl-1,4-benzoquinol methylase: Sros_0582.
  Links Ubiquinol and Ubiquinone. 2 Ubiquinol + Oxygen + 4 H+ <=> 2 Ubiquinone + 2 H2O + 4 H+ (R11325, EC 7.1.1.7). Catalysed by cytochrome bd ubiquinol oxidase subunit I: Sros_3280, Sros_4548, Sros_4604, Sros_6662, Sros_7914, Sros_8794; cytochrome bd ubiquinol oxidase subunit II: Sros_3279, Sros_4547, Sros_4605, Sros_6663, Sros_7913, Sros_8795.
  L-Homocysteine <=> L-Methionine. S-Methyl-L-methionine + L-Homocysteine <=> 2 L-Methionine (R11063, EC 2.1.1.10). Catalysed by homocysteine S-methyltransferase: Sros_2740.
  meso-2,6-Diaminoheptanedioate <=> UDP-N-acetylmuramoyl-L-alanyl-gamma-D-glutamyl-meso-2,6-diaminopimelate. ATP + UDP-N-acetylmuramoyl-L-alanyl-D-glutamate + meso-2,6-Diaminoheptanedioate <=> ADP + Orthophosphate + UDP-N-acetylmuramoyl-L-alanyl-gamma-D-glutamyl-meso-2,6-diaminopimelate (R02788, EC 6.3.2.13). Catalysed by UDP-N-acetylmuramoyl-L-alanyl-D-glutamate--2,6-diaminopimelate ligase: Sros_2865.
  UDP-N-acetylmuramoyl-L-alanyl-gamma-D-glutamyl-meso-2,6-diaminopimelate <=> UDP-N-acetylmuramoyl-L-alanyl-D-glutamyl-6-carboxy-L-lysyl-D-alanyl-D-alanine. ATP + UDP-N-acetylmuramoyl-L-alanyl-gamma-D-glutamyl-meso-2,6-diaminopimelate + D-Alanyl-D-alanine <=> ADP + Orthophosphate + UDP-N-acetylmuramoyl-L-alanyl-D-glutamyl-6-carboxy-L-lysyl-D-alanyl-D-alanine (R04617, EC 6.3.2.10). Catalysed by UDP-N-acetylmuramoyl-tripeptide--D-alanyl-D-alanine ligase: Sros_2866.
  UDP-N-acetylmuramoyl-L-alanyl-D-glutamyl-6-carboxy-L-lysyl-D-alanyl-D-alanine <=> Undecaprenyl-diphospho-N-acetylmuramoyl-L-alanyl-D-glutamyl-meso-2,6-diaminopimeloyl-D-alanyl-D-alanine. UDP-N-acetylmuramoyl-L-alanyl-D-glutamyl-6-carboxy-L-lysyl-D-alanyl-D-alanine + di-trans,poly-cis-Undecaprenyl phosphate <=> UMP + Undecaprenyl-diphospho-N-acetylmuramoyl-L-alanyl-D-glutamyl-meso-2,6-diaminopimeloyl-D-alanyl-D-alanine (R05630, EC 2.7.8.13). Catalysed by phospho-N-acetylmuramoyl-pentapeptide-transferase: Sros_2867.
  Undecaprenyl-diphospho-N-acetylmuramoyl-L-alanyl-D-glutamyl-meso-2,6-diaminopimeloyl-D-alanyl-D-alanine <=> Undecaprenyl-diphospho-N-acetylmuramoyl-(N-acetylglucosamine)-L-alanyl-D-glutamyl-meso-2,6-diaminopimeloyl-D-alanyl-D-alanine. Undecaprenyl-diphospho-N-acetylmuramoyl-L-alanyl-D-glutamyl-meso-2,6-diaminopimeloyl-D-alanyl-D-alanine + UDP-N-acetyl-alpha-D-glucosamine <=> Undecaprenyl-diphospho-N-acetylmuramoyl-(N-acetylglucosamine)-L-alanyl-D-glutamyl-meso-2,6-diaminopimeloyl-D-alanyl-D-alanine + UDP (R05032, EC 2.4.1.227). Catalysed by UDP-N-acetylglucosamine--N-acetylmuramyl-(pentapeptide) pyrophosphoryl-undecaprenol N-acetylglucosamine transferase: Sros_2870, Sros_6033.
  Sucrose <=> D-Glucose + D-Fructose. Sucrose + H2O <=> D-Fructose + D-Glucose (R00801, EC 3.2.1.20). Catalysed by alpha-glucosidase: Sros_0938, Sros_3328, Sros_3342, Sros_5406, Sros_6925, Sros_7356.
  alpha,alpha-Trehalose <=> D-Glucose. alpha,alpha-Trehalose + H2O <=> 2 D-Glucose (R00010, EC 3.2.1.28). Catalysed by alpha,alpha-trehalase: Sros_9017.
  UDP-glucose <=> alpha,alpha'-Trehalose 6-phosphate. UDP-glucose + alpha-D-Glucose 6-phosphate <=> UDP + alpha,alpha'-Trehalose 6-phosphate (R02737, EC 2.4.1.15). Catalysed by trehalose 6-phosphate synthase: Sros_6769, Sros_8921.
  alpha,alpha'-Trehalose 6-phosphate <=> alpha,alpha-Trehalose. alpha,alpha'-Trehalose 6-phosphate + H2O <=> alpha,alpha-Trehalose + Orthophosphate (R02778, EC 3.1.3.12). Catalysed by trehalose 6-phosphate phosphatase: Sros_8924.
  Cellulose <=> Cellobiose. Cellulose + H2O <=> Cellulose + Cellobiose (R02886, EC 3.2.1.91). Catalysed by cellulose 1,4-beta-cellobiosidase: Sros_6890.
  Cellobiose <=> D-Glucose. Cellobiose + H2O <=> 2 D-Glucose (R00306, EC 3.2.1.21). Catalysed by beta-glucosidase: Sros_1295, Sros_2633, Sros_3722, Sros_6143, Sros_6485; beta-glucosidase: Sros_3305, Sros_6572, Sros_7167, Sros_7170, Sros_7951.
  Cellulose <=> Cellodextrin. Cellulose + H2O <=> Cellulose + Cellodextrin (R11307, EC 3.2.1.4). Catalysed by endoglucanase: Sros_0935, Sros_2851, Sros_3907, Sros_6407, Sros_8280.
  Cellodextrin <=> Cellobiose. Cellodextrin + (n-2) H2O <=> (n-2) D-Glucose + Cellobiose (R02887, EC 3.2.1.21). Catalysed by beta-glucosidase: Sros_1295, Sros_2633, Sros_3722, Sros_6143, Sros_6485; beta-glucosidase: Sros_3305, Sros_6572, Sros_7167, Sros_7170, Sros_7951.
  Cellodextrin <=> Cellobiose (R11308, EC 3.2.1.4, 3.2.1.91). Catalysed by endoglucanase: Sros_0935, Sros_2851, Sros_3907, Sros_6407, Sros_8280; cellulose 1,4-beta-cellobiosidase: Sros_6890.
  beta-D-Glucoside <=> D-Glucose. beta-D-Glucoside + H2O <=> D-Glucose + ROH (R03527, EC 3.2.1.21). Catalysed by beta-glucosidase: Sros_1295, Sros_2633, Sros_3722, Sros_6143, Sros_6485; beta-glucosidase: Sros_3305, Sros_6572, Sros_7167, Sros_7170, Sros_7951.
  D-Glucuronolactone <=> D-Glucarate. D-Glucuronolactone + NAD+ + 2 H2O <=> D-Glucarate + NADH + H+ (R02957, EC 1.2.1.3). Catalysed by aldehyde dehydrogenase (NAD+): Sros_0778, Sros_7323, Sros_7969.
  5-Dehydro-4-deoxy-D-glucarate <=> 2,5-Dioxopentanoate. 5-Dehydro-4-deoxy-D-glucarate <=> 2,5-Dioxopentanoate + H2O + CO2 (R02279, EC 4.2.1.41). Catalysed by 5-dehydro-4-deoxyglucarate dehydratase: Sros_1498.
  2,5-Dioxopentanoate <=> 2-Oxoglutarate. 2,5-Dioxopentanoate + NAD+ + H2O <=> 2-Oxoglutarate + NADH + H+ (R11768, EC 1.2.1.-). Catalysed by alpha-ketoglutaric semialdehyde dehydrogenase: Sros_6003, Sros_6477.
  3-Dehydro-L-gulonate <=> 3-Dehydro-L-gulonate 6-phosphate. 3-Dehydro-L-gulonate + ATP <=> 3-Dehydro-L-gulonate 6-phosphate + ADP (R07127, EC 2.7.1.53). Catalysed by L-xylulokinase: Sros_2411.
  L-Xylulose <=> L-Xylulose 5-phosphate. ATP + L-Xylulose <=> ADP + L-Xylulose 5-phosphate (R01901, EC 2.7.1.53). Catalysed by L-xylulokinase: Sros_2411.
  L-Xylulose <=> L-Xylulose 1-phosphate. ATP + L-Xylulose <=> ADP + L-Xylulose 1-phosphate (R01902, EC 2.7.1.5). Catalysed by rhamnulokinase: Sros_0425.
  L-Arabinose <=> L-Ribulose (R01761, EC 5.3.1.4). Catalysed by L-arabinose isomerase: Sros_0430, Sros_6217.
